One subsystem of Cylindrospermopsis_raciborskii_CS-505_net_KBase_model (jackmeersman/ComputationalBiologyResearch), a genome-scale metabolic model of Cylindrospermopsis raciborskii: 4 reactions and 3 genes.
The model file names no subsystems; reactions are grouped by the subsystem or pathway that their identifiers have in BiGG, VMH, KEGG or MetaCyc, so a group may be only a fragment of its pathway.

1. Biotinyl-5'-AMP:apo-[carboxylase] ligase (AMP-forming), EC 6.3.4.10, 6.3.4.11, 6.3.4.15
   Biotinyl-5-AMP + Apo-[carboxylase] <=> AMP + H+ + Holo-[carboxylase]  (cytosol_0)
   Genes: kb|g.2127.peg.3235

2. Biotin:CoA ligase (AMP-forming), EC 6.2.1.11, 6.3.4.10, 6.3.4.11
   PPi + Biotinyl-5-AMP => ATP + BIOT  (cytosol_0)
   Genes: kb|g.2127.peg.3235

3. 7,8-Diaminononanoate:carbon-dioxide cyclo-ligase, EC 6.3.3.3
   ATP + CO2 + 7-8-Diaminononanoate => ADP + Phosphate + 3 H+ + Dethiobiotin  (cytosol_0)
   Genes: kb|g.2127.peg.1274

4. 6 Carboxyhexanoyl CoA L alanine C carboxyhexanoyltransferase decarboxylating, EC 2.3.1.47
   L-Alanine + H+ + Pimeloyl-CoA => CoA + CO2 + 8-Amino-7-oxononanoate  (cytosol_0)
   Genes: kb|g.2127.peg.3257

Subsystem: Biotin metabolism